bin_140 (David-Lee86/min-com-choc): citrate lyase activation
Organism: an organism or community that the file does not name
5 reactions and 4 genes.

- 3'-dephospho-CoA + ATP -> 2'-(5''-triphospho-α-D-ribosyl)-3'-dephospho-CoA + adenine in the cytosol. triphosphoribosyl-dephospho-CoA synthase, encoded by bin_140_contig77_10076_11026_-.
- 2'-(5''-triphospho-α-D-ribosyl)-3'-dephospho-CoA + an apo [citrate-lyase acyl-carrier protein] -> a holo [citrate lyase acyl-carrier protein] + diphosphate in the cytosol. 2'-(5''-phosphoribosyl)-3'-dephospho-CoA transferase, encoded by (bin_140_contig77_11100_11339_-) or (bin_140_contig77_10076_11026_-).
- a holo [citrate lyase acyl-carrier protein] + acetate + ATP -> an acetyl-holo [citrate lyase acyl-carrier protein] + diphosphate + AMP in the cytosol. [citrate (pro-3S)-lyase] ligase, encoded by (bin_140_contig77_14923_15168_-) or (bin_140_contig77_14117_14779_-).
- an acetyl-holo [citrate lyase acyl-carrier protein] + H2O -> a holo [citrate lyase acyl-carrier protein] + acetate + H+ in the cytosol. [citrate-(pro-3S)-lyase] thiolesterase, no gene assigned.
- a holo [citrate lyase acyl-carrier protein] + S-acetyl phosphopantetheine -> an acetyl-holo [citrate lyase acyl-carrier protein] + 4'-phosphopantetheine in the cytosol. S-acetyl phosphopantetheine:deacetyl citrate lyase S-acetyltransferase, no gene assigned.

Genes: bin_140_contig77_11100_11339_-, bin_140_contig77_10076_11026_-, bin_140_contig77_14923_15168_-, bin_140_contig77_14117_14779_-